Carnobacterium_0 (cgj-tang/MAMBO_MCMC_run): Pentose and glucuronate interconversions
Organism: an organism or community that the file does not name
11 reactions and 14 genes.
The model file names no subsystems; reactions are grouped by the subsystem or pathway that their identifiers have in BiGG, VMH, KEGG or MetaCyc, so a group may be only a fragment of its pathway.

1. D-Galacturonate ketol-isomerase, EC 5.3.1.12
   D-Galacturonate <=> D-Tagaturonate  (cytosol_0)
   Genes: kb|g.924.peg.648

2. D-mannonate hydro-lyase, EC 4.2.1.8
   D-Mannonate => H2O + 2-keto-3-deoxygluconate  (cytosol_0)
   Genes: kb|g.924.peg.325

3. ATP:D-ribulose 5-phosphotransferase, EC 2.7.1.16, 2.7.1.47
   ATP + D-Ribulose <=> ADP + D-Ribulose5-phosphate  (cytosol_0)
   Genes: kb|g.924.peg.1996

4. D-Mannonate:NAD+ 5-oxidoreductase, EC 1.1.1.57
   NAD + D-Mannonate <=> NADH + H+ + D-Fructuronate  (cytosol_0)
   Genes: kb|g.924.peg.197

5. D-Glucuronate ketol-isomerase, EC 5.3.1.12
   Glucuronate <=> D-Fructuronate  (cytosol_0)
   Genes: kb|g.924.peg.648

6. L-Arabitol:NADP+ 1-oxidoreductase, EC 1.1.1.21
   NADP + L-Lyxitol <=> NADPH + H+ + L-Arabinose  (cytosol_0)
   Genes: (kb|g.924.peg.370) or (kb|g.924.peg.1807) or (kb|g.924.peg.1295) or (kb|g.924.peg.1710) or (kb|g.924.peg.659)

7. L-Arabinose ketol-isomerase, EC 5.3.1.4
   L-Arabinose <=> L-Ribulose  (cytosol_0)
   Genes: kb|g.924.peg.1549

8. ATP:L-ribulose 5-phosphotransferase, EC 2.7.1.16
   ATP + L-Ribulose <=> ADP + L-ribulose-5-phosphate  (cytosol_0)
   Genes: kb|g.924.peg.1996

9. L-ribulose-5-phosphate 4-epimerase, EC 5.1.3.4
   L-ribulose-5-phosphate <=> D-Xylulose5-phosphate  (cytosol_0)
   Genes: kb|g.924.peg.1639

10. UTP:alpha-D-glucose-1-phosphate uridylyltransferase, EC 2.7.7.9
   UTP + Glucose-1-phosphate <=> PPi + UDP-glucose  (cytosol_0)
   Genes: (kb|g.924.peg.1460) or (kb|g.924.peg.629)

11. UDPglucose:NAD+ oxidoreductase, EC 1.1.1.22
   H2O + 2 NAD + UDP-glucose <=> 2 NADH + 3 H+ + UDPglucuronate  (cytosol_0)
   Genes: kb|g.924.peg.57

Genes: kb|g.924.peg.1996, kb|g.924.peg.648, kb|g.924.peg.1549, kb|g.924.peg.325, kb|g.924.peg.197, kb|g.924.peg.1639, kb|g.924.peg.370, kb|g.924.peg.1807, kb|g.924.peg.1295, kb|g.924.peg.1710, kb|g.924.peg.659, kb|g.924.peg.57, kb|g.924.peg.1460, kb|g.924.peg.629